Cardiolipin Biosynthesis CL(18:2(9Z,12Z)/22:5(4Z,7Z,10Z,13Z,16Z)/22:5(7Z,10Z,13Z,16Z,19Z)/14:0) (SMP0218646)

Organism: Homo sapiens
Category: Metabolite Pathway / Metabolic

Summary:
Cardiolipin (CL) is an important component of the inner mitochondrial membrane where it constitutes about 20% of the total lipid composition. It is essential for the optimal function of numerous enzymes that are involved in mitochondrial energy metabolism (Wikipedia). Cardiolipin biosynthesis occurs mainly in the mitochondria, but there also exists an alternative synthesis route for CDP-diacylglycerol that takes place in the endoplasmic reticulum. This second route may supplement this pathway. All membrane-localized enzymes are coloured dark green in the image. First, dihydroxyacetone phosphate (or glycerone phosphate) from glycolysis is used by the cytosolic enzyme glycerol-3-phosphate dehydrogenase [NAD(+)] to synthesize sn-glycerol 3-phosphate. Second, the mitochondrial outer membrane enzyme glycerol-3-phosphate acyltransferase esterifies an acyl-group to the sn-1 position of sn-glycerol 3-phosphate to form 1-acyl-sn-glycerol 3-phosphate (lysophosphatidic acid or LPA). Third, the enzyme 1-acyl-sn-glycerol-3-phosphate acyltransferase converts LPA into phosphatidic acid (PA or 1,2-diacyl-sn-glycerol 3-phosphate) by esterifying an acyl-group to the sn-2 position of the glycerol backbone. PA is then transferred to the inner mitochondrial membrane to continue cardiolipin synthesis. Fourth, magnesium-dependent phosphatidate cytidylyltransferase catalyzes the conversion of PA into CDP-diacylglycerol. Fifth, CDP-diacylglycerol--glycerol-3-phosphate 3-phosphatidyltransferase synthesizes phosphatidylglycerophosphate (PGP). Sixth, phosphatidylglycerophosphatase and protein-tyrosine phosphatase dephosphorylates PGP to form phosphatidylglycerol (PG). Last, cardiolipin synthase catalyzes the synthesis of cardiolipin by transferring a phosphatidyl group from a second CDP-diacylglycerol to PG. It requires a divalent metal cation cofactor.

References:
PMID 16678169, PMID 21173190, PMID 22409430, PMID 18238778, PMID 16460752, PMID 24549054, PMID 7772607, PMID 14702039, PMID 17974005